3D05 (sirno/niche_expansion_data): Glycine, serine, alanine, and threonine metabolism
Organism: an organism or community that the file does not name
3 reactions and 3 genes.
The model file names no subsystems; reactions are grouped by the subsystem or pathway that their identifiers have in BiGG, VMH, KEGG or MetaCyc, so a group may be only a fragment of its pathway.

1. Glycine C acetyltransferase  irreversible (GLYATi), EC 2.3.1.37
   L-2-Amino-3-oxobutanoate + CoA => Acetyl-CoA + Glycine  (cytosol)
   Genes: SEED_fig_53246_47_peg_2449

2. L-allo-Threonine Aldolase (THRA2i), EC 4.1.2.5
   L-Allo-threonine => Acetaldehyde + Glycine  (cytosol)
   Genes: SEED_fig_53246_47_peg_2375 or SEED_fig_53246_47_peg_2711

3. Threonine aldolase (THRAi), EC 4.1.2.5
   L-Threonine => Acetaldehyde + Glycine  (cytosol)
   Genes: SEED_fig_53246_47_peg_2375 or SEED_fig_53246_47_peg_2711